Cardiolipin Biosynthesis CL(22:5(4Z,7Z,10Z,13Z,16Z)/22:6(4Z,7Z,10Z,13Z,16Z,19Z)/14:0/20:2(11Z,14Z)) (SMP0287531)

Organism: Homo sapiens
Category: Metabolite Pathway / Metabolic

Summary
Cardiolipin (CL) is an important component of the inner mitochondrial membrane where it constitutes about 20% of the total lipid composition. It is essential for the optimal function of numerous enzymes that are involved in mitochondrial energy metabolism (Wikipedia). Cardiolipin biosynthesis occurs mainly in the mitochondria, but there also exists an alternative synthesis route for CDP-diacylglycerol that takes place in the endoplasmic reticulum. This second route may supplement this pathway. All membrane-localized enzymes are coloured dark green in the image. First, dihydroxyacetone phosphate (or glycerone phosphate) from glycolysis is used by the cytosolic enzyme glycerol-3-phosphate dehydrogenase [NAD(+)] to synthesize sn-glycerol 3-phosphate. Second, the mitochondrial outer membrane enzyme glycerol-3-phosphate acyltransferase esterifies an acyl-group to the sn-1 position of sn-glycerol 3-phosphate to form 1-acyl-sn-glycerol 3-phosphate (lysophosphatidic acid or LPA). Third, the enzyme 1-acyl-sn-glycerol-3-phosphate acyltransferase converts LPA into phosphatidic acid (PA or 1,2-diacyl-sn-glycerol 3-phosphate) by esterifying an acyl-group to the sn-2 position of the glycerol backbone. PA is then transferred to the inner mitochondrial membrane to continue cardiolipin synthesis. Fourth, magnesium-dependent phosphatidate cytidylyltransferase catalyzes the conversion of PA into CDP-diacylglycerol. Fifth, CDP-diacylglycerol--glycerol-3-phosphate 3-phosphatidyltransferase synthesizes phosphatidylglycerophosphate (PGP). Sixth, phosphatidylglycerophosphatase and protein-tyrosine phosphatase dephosphorylates PGP to form phosphatidylglycerol (PG). Last, cardiolipin synthase catalyzes the synthesis of cardiolipin by transferring a phosphatidyl group from a second CDP-diacylglycerol to PG. It requires a divalent metal cation cofactor.

Proteins
Glycerol-3-phosphate dehydrogenase [NAD(+)], cytoplasmic (GPD1, P21695); 1-Acyl-sn-glycerol-3-phosphate acyltransferase epsilon (AGPAT5, Q9NUQ2); Phosphatidate cytidylyltransferase 2 (CDS2, O95674); CDP-diacylglycerol--glycerol-3-phosphate 3-phosphatidyltransferase, mitochondrial (PGS1, Q32NB8); Phosphatidylglycerophosphatase and protein-tyrosine phosphatase 1 (PTPMT1, Q8WUK0); Cardiolipin synthase (CRLS1, Q9UJA2); Glycerol-3-phosphate acyltransferase

Genes in the diagram
GPAM

Metabolites
CDP-DG(22:5(4Z,7Z,10Z,13Z,16Z)/22:6(4Z,7Z,10Z,13Z,16Z,19Z)); Coenzyme A; Cytidine monophosphate; Cytidine triphosphate; Dihydroxyacetone phosphate; Docosahexaenoyl-CoA; Glycerol 3-phosphate; Hydrogen Ion; LysoPA(22:5(4Z,7Z,10Z,13Z,16Z)/0:0); NAD; NADH; Osbondoyl-CoA; PA(22:5(4Z,7Z,10Z,13Z,16Z)/22:6(4Z,7Z,10Z,13Z,16Z,19Z)); PG(16:0/16:0); PGP(22:5(4Z,7Z,10Z,13Z,16Z)/22:6(4Z,7Z,10Z,13Z,16Z,19Z)); Phosphate; Pyrophosphate; Water

Reactions among these elements
1. Dihydroxyacetone phosphate + NADH => Glycerol 3-phosphate + NAD; enzyme: Glycerol-3-phosphate dehydrogenase [NAD(+)], cytoplasmic (GPD1)
2. Osbondoyl-CoA + Glycerol 3-phosphate => Coenzyme A + LysoPA(22:5(4Z,7Z,10Z,13Z,16Z)/0:0); enzyme: Glycerol-3-phosphate acyltransferase (GPAM)
3. LysoPA(22:5(4Z,7Z,10Z,13Z,16Z)/0:0) + Docosahexaenoyl-CoA => PA(22:5(4Z,7Z,10Z,13Z,16Z)/22:6(4Z,7Z,10Z,13Z,16Z,19Z)) + Coenzyme A; enzyme: 1-Acyl-sn-glycerol-3-phosphate acyltransferase epsilon (AGPAT5)
4. Cytidine triphosphate + PA(22:5(4Z,7Z,10Z,13Z,16Z)/22:6(4Z,7Z,10Z,13Z,16Z,19Z)) => Pyrophosphate + CDP-DG(22:5(4Z,7Z,10Z,13Z,16Z)/22:6(4Z,7Z,10Z,13Z,16Z,19Z)); enzyme: Phosphatidate cytidylyltransferase 2 (CDS2)
5. CDP-DG(22:5(4Z,7Z,10Z,13Z,16Z)/22:6(4Z,7Z,10Z,13Z,16Z,19Z)) + Glycerol 3-phosphate => PGP(22:5(4Z,7Z,10Z,13Z,16Z)/22:6(4Z,7Z,10Z,13Z,16Z,19Z)) + Cytidine monophosphate; enzyme: CDP-diacylglycerol--glycerol-3-phosphate 3-phosphatidyltransferase, mitochondrial (PGS1)

References
PMID 16678169, PMID 21173190, PMID 22409430, PMID 16460752, PMID 24549054, PMID 7772607, PMID 14702039, PMID 17974005